One subsystem of blankName (QuantitativeBiology/ai-hackathon-humangem), a genome-scale metabolic model of Homo sapiens: 18 reactions and 13 genes.

- FAD + linoleoyl-CoA → FADH2 + trans,cis,cis-2,9,12-octadecatrienoyl-CoA in the mitochondria. MAR03275 (EC 1.3.8.7, 1.3.8.8, 1.3.8.9, 1.3.99.-), encoded by ACADVL or ACADL or ACADM or ACAD9. PMID 8973539, 10407780, 11356167. Harpers illustrated Biochemistry (2009) 28th edition page 242, ISBN:9781282335806
- H2O + trans,cis,cis-2,9,12-octadecatrienoyl-CoA → (3S)-3-hydroxylinoleoyl-CoA in the mitochondria. MAR03277 (EC 4.2.1.17), encoded by HADHA. PMID 9920399, 10407780, 7923814, 9568246. Harpers illustrated Biochemistry (2009) 28th edition page 242, ISBN:9781282335806
- (3S)-3-hydroxylinoleoyl-CoA + NAD+ → 3-oxolinoleoyl-CoA + H+ + NADH in the mitochondria. MAR03278 (EC 1.1.1.35, 1.1.1.211), encoded by HSD17B10 and HADHA and HADH. PMID 7846063. Harpers illustrated Biochemistry (2009) 28th edition page 242, ISBN:9781282335806
- 3-oxolinoleoyl-CoA + CoA → acetyl-CoA + cis,cis-palmito-7,10-dienoyl-CoA in the mitochondria. MAR03279 (EC 2.3.1.16, 1.1.1.211), encoded by HADHA and HADHB and ACAA2. PMID 10407780, 9920399, 7923814, 9568246. Harpers illustrated Biochemistry (2009) 28th edition page 242, ISBN:9781282335806
- cis,cis-palmito-7,10-dienoyl-CoA + FAD → FADH2 + trans,cis,cis-2,7,10-hexadecatrienoyl-CoA in the mitochondria. MAR03280 (EC 1.3.8.7, 1.3.8.8, 1.3.8.9, 1.3.99.-), encoded by ACADVL or ACADL or ACADM or ACAD9. PMID 8973539, 10407780, 11356167.
- H2O + trans,cis,cis-2,7,10-hexadecatrienoyl-CoA → (3S)-3-hydroxy-cis,cis-palmito-7,10-dienoyl-CoA in the mitochondria. MAR03281 (EC 4.2.1.17), encoded by HADHA. PMID 9920399, 9568246, 7923814, 10407780, 7775433, 10407780.
- (3S)-3-hydroxy-cis,cis-palmito-7,10-dienoyl-CoA + NAD+ → 3-oxo-cis,cis-7,10-hexadecadienoyl-CoA + H+ + NADH in the mitochondria. MAR03282 (EC 1.1.1.35, 1.1.1.211), encoded by HSD17B10 and HADHA and HADH. PMID 10407780, 7775433.
- 3-oxo-cis,cis-7,10-hexadecadienoyl-CoA + CoA → acetyl-CoA + cis,cis-myristo-5,8-dienoyl-CoA in the mitochondria. MAR03283 (EC 2.3.1.16, 1.1.1.211), encoded by HADHA and HADHB and ACAA2. PMID 10407780, 9568246, 7923814, 9920399, 7775433, 10407780.
- cis,cis-myristo-5,8-dienoyl-CoA + FAD → FADH2 + trans-2-cis,cis-5,8-tetradecatrienoyl-CoA in the mitochondria. MAR03284 (EC 1.3.8.7, 1.3.8.8, 1.3.8.9, 1.3.99.-), encoded by ACADVL or ACADL or ACADM or ACAD9. PMID 8973539, 10407780, 11356167.
- H2O + trans-2-cis,cis-5,8-tetradecatrienoyl-CoA → 3(S)-hydroxy-(5Z,8Z)-tetradecadienoyl-CoA in the mitochondria. MAR03285 (EC 4.2.1.17), encoded by HADHA.
- 3(S)-hydroxy-(5Z,8Z)-tetradecadienoyl-CoA + NAD+ → 3-oxo-cis,cis-5,8-tetradecadienoyl-CoA + H+ + NADH in the mitochondria. MAR03286 (EC 1.1.1.35, 1.1.1.211), encoded by HSD17B10 and HADHA and HADH.
- 3-oxo-cis,cis-5,8-tetradecadienoyl-CoA + CoA → acetyl-CoA + cis,cis-3,6-dodecadienoyl-CoA in the mitochondria. MAR03287 (EC 2.3.1.16, 1.1.1.211), encoded by HADHA and HADHB and ACAA2.
- cis,cis-3,6-dodecadienoyl-CoA → trans,cis-lauro-2,6-dienoyl-CoA in the mitochondria. cis,cis-3,6-Dodecadienoyl-CoA delta3-cis-delta2-trans-isomerase (EC 5.3.3.8, 5.3.3.-), encoded by ECH1 or ECI1 or ECI2. PMID 10407780.
- H2O + trans,cis-lauro-2,6-dienoyl-CoA → (3S)-3-hydroxydodec-cis-6-enoyl-CoA in the mitochondria. MAR03290 (EC 4.2.1.17), encoded by HADHA or ECHS1. PMID 9920399, 10407780, 7923814, 9568246.
- (3S)-3-hydroxydodec-cis-6-enoyl-CoA + NAD+ → 3-oxolaur-6-cis-enoyl-CoA + H+ + NADH in the mitochondria. MAR03292 (EC 1.1.1.35, 1.1.1.211), encoded by HSD17B10 and HADHA and HADH.
- 3-oxolaur-6-cis-enoyl-CoA + CoA → 4-cis-decenoyl-CoA + acetyl-CoA in the mitochondria. MAR03293 (EC 2.3.1.16, 1.1.1.211), encoded by HADHA and HADHB and ACAA2. PMID 7923814, 9920399, 10407780, 9568246.
- 4-cis-decenoyl-CoA + FAD → 2-trans-4-cis-decadienoyl-CoA + FADH2 in the mitochondria. MAR03294 (EC 1.3.8.7, 1.3.8.8, 1.3.8.9, 1.3.99.-), encoded by ACADVL or ACADL or ACADM or ACAD9. PMID 8973539, 10407780, 11356167.
- (2E)-decenoyl-CoA ⇌ trans-3-decenoyl-CoA in the mitochondria. MAR03298 (EC 5.3.3.8), encoded by ECI1 or ECI2. PMID 11356164, 7775433.

Genes: ACADVL, ACADL, ACADM, ACAD9, HADHA, HSD17B10, HADH, HADHB, ACAA2, ECH1, ECI1, ECI2, ECHS1

Subsystem: Beta oxidation of di-unsaturated fatty acids (n-6) (mitochondrial)